One subsystem of Lactobacillus reuteri strain KLR2007 (Tjmoutinho/Lactobacillus), a genome-scale metabolic model of Limosilactobacillus reuteri: 13 reactions and 2 genes.
The model file names no subsystems; reactions are grouped by the subsystem or pathway that their identifiers have in BiGG, VMH, KEGG or MetaCyc, so a group may be only a fragment of its pathway.

1. (S)-3-Hydroxyhexadecanoyl-CoA:NAD+ oxidoreductase, EC 1.1.1.211, 1.1.1.35
   NAD + (S)-3-Hydroxyhexadecanoyl-CoA <-> NADH + H+ + 3-Oxopalmitoyl-CoA  (cytosol)
   Genes: 1598_._298_._peg_._1288 or 1598_._298_._peg_._1288

2. myristoyl-CoA:acetylCoA C-myristoyltransferase, EC 2.3.1.155, 2.3.1.16
   Acetyl-CoA + Myristoyl-CoA <-> CoA + 3-Oxopalmitoyl-CoA  (cytosol)
   Genes: 1598_._298_._peg_._908

3. Hexanoyl-CoA:acetyl-CoA C-acyltransferase, EC 2.3.1.16
   Acetyl-CoA + Hexanoyl-CoA <-> CoA + 3-Oxooctanoyl-CoA  (cytosol)
   Genes: 1598_._298_._peg_._908

4. (S)-Hydroxyoctanoyl-CoA:NAD+ oxidoreductase, EC 1.1.1.211, 1.1.1.35
   NAD + (S)-Hydroxyoctanoyl-CoA <-> NADH + H+ + 3-Oxooctanoyl-CoA  (cytosol)
   Genes: 1598_._298_._peg_._1288 or 1598_._298_._peg_._1288

5. (S)-3-Hydroxytetradecanoyl-CoA:NAD+ oxidoreductase, EC 1.1.1.211, 1.1.1.35
   NAD + (S)-3-Hydroxytetradecanoyl-CoA <-> NADH + H+ + 3-Oxotetradecanoyl-CoA  (cytosol)
   Genes: 1598_._298_._peg_._1288 or 1598_._298_._peg_._1288

6. Lauroyl-CoA:acetyl-CoA C-acyltransferase, EC 2.3.1.16
   Acetyl-CoA + Lauroyl-CoA <-> CoA + 3-Oxotetradecanoyl-CoA  (cytosol)
   Genes: 1598_._298_._peg_._908

7. (S)-Hydroxydecanoyl-CoA:NAD+ oxidoreductase, EC 1.1.1.211, 1.1.1.35
   NAD + (S)-Hydroxydecanoyl-CoA <-> NADH + H+ + 3-Oxodecanoyl-CoA  (cytosol)
   Genes: 1598_._298_._peg_._1288 or 1598_._298_._peg_._1288

8. Octanoyl-CoA:acetyl-CoA C-acyltransferase, EC 2.3.1.16
   Acetyl-CoA + Octanoyl-CoA <-> CoA + 3-Oxodecanoyl-CoA  (cytosol)
   Genes: 1598_._298_._peg_._908

9. Decanoyl-CoA:acetyl-CoA C-acyltransferase, EC 2.3.1.16
   Acetyl-CoA + Decanoyl-CoA <-> CoA + 3-Oxododecanoyl-CoA  (cytosol)
   Genes: 1598_._298_._peg_._908

10. (S)-3-Hydroxydodecanoyl-CoA:NAD+ oxidoreductase, EC 1.1.1.211, 1.1.1.35
   NAD + (S)-3-Hydroxydodecanoyl-CoA <-> NADH + H+ + 3-Oxododecanoyl-CoA  (cytosol)
   Genes: 1598_._298_._peg_._1288 or 1598_._298_._peg_._1288

11. (3S)-3-Hydroxyacyl-CoA:NAD+ oxidoreductase, EC 1.1.1.-, 1.1.1.211, 1.1.1.35
   NAD + (S)-3-Hydroxyacyl-CoA <-> NADH + H+ + 3-Oxoacyl-CoA  (cytosol)
   Genes: 1598_._298_._peg_._1288

12. (S)-Hydroxyhexanoyl-CoA:NAD+ oxidoreductase, EC 1.1.1.211, 1.1.1.35
   NAD + (S)-Hydroxyhexanoyl-CoA <-> NADH + H+ + 3-Oxohexanoyl-CoA  (cytosol)
   Genes: 1598_._298_._peg_._1288 or 1598_._298_._peg_._1288

13. butanoyl-CoA:acetyl-CoA C-butanoyltransferase, EC 2.3.1.16, 2.3.1.9
   Acetyl-CoA + Butyryl-CoA <-> CoA + 3-Oxohexanoyl-CoA  (cytosol)
   Genes: 1598_._298_._peg_._908 or 1598_._298_._peg_._908

Genes: 1598_._298_._peg_._1288, 1598_._298_._peg_._908

Subsystem: Fatty acid elongation